Lactobacillus plantarum strain FlyG8.1.1 (Tjmoutinho/Lactobacillus): Geraniol degradation
Organism: Lactiplantibacillus plantarum
3 reactions and 1 gene.
The model file names no subsystems; reactions are grouped by the subsystem or pathway that their identifiers have in BiGG, VMH, KEGG or MetaCyc, so a group may be only a fragment of its pathway.

reaction | equation | compartment | EC | gene rule | PMID
rxn07875_c: rxn07875 | H2O + NAD + Geranial <=> NADH + 2 H+ + Geranic acid | cytosol | 1.2.1.-, 1.2.1.86 | 1590_._604_._peg_._2112 | -
rxn07876_c: rxn07876 | H2O + NAD + (R)-(+)-Citronellal <=> NADH + 2 H+ + Citronellate | cytosol | 1.2.1.- | 1590_._604_._peg_._2112 | -
rxn07885_c: rxn07885 | H2O + NAD + (S)-(-)-Citronellal <=> NADH + 2 H+ + Citronellate | cytosol | 1.2.1.- | 1590_._604_._peg_._2112 | -